One subsystem of AGORA 1.03 Pediococcus acidilactici DSM 20284, a genome-scale metabolic model of Pediococcus acidilactici DSM 20284: 3 reactions and 4 genes.

1. GTP diphosphokinase, EC 2.7.6.5
   ATP + GTP => AMP + Guanosine 3-diphosphate 5-triphosphate + H+  (cytosol)
   Genes: 862514.3.peg.1100 or 862514.3.peg.533 or 862514.3.peg.639

2. Riboflavin Kinase, EC 2.7.1.26
   ATP + Riboflavin => ADP + FMN + H+  (cytosol)
   Genes: 862514.3.peg.329

3. FMN Adenylyltransferase, EC 2.7.7.2
   ATP + FMN + H+ => FAD + Diphosphate  (cytosol)
   Genes: 862514.3.peg.329

Subsystem: Vitamin B2 metabolism